One subsystem of Path2Models BMID000000141798, a genome-scale metabolic model of Colwellia psychrerythraea (strain 34H / ATCC BAA-681): 14 reactions and 25 genes.
The model assigns no subsystems; reactions are grouped by the KEGG pathway of their KEGG reaction, so a group may be only a fragment of its pathway. Arrows are two-way because the pipeline did not curate directions.

1. 4-aminobutanal:NAD+ 1-oxidoreductase, EC 1.2.1.-, 1.2.1.19, 1.2.1.3
   H2O + 4-ammoniobutanal + NAD(+) <=> 2 H(+) + NADH(2-) + 4-aminobutanoate  (intracellular)
   Genes: CPS_1885 or CPS_3862 or CPS_4669

2. 3-Oxopropanoate:NAD+ oxidoreductase (decarboxylating, CoA-acetylating), EC 1.2.1.-, 1.2.1.18, 1.2.1.27
   CoA + 3-oxopropanoate + NAD(+) <=> NADH(2-) + CO(2) + acetyl-CoA(4-)  (intracellular)
   Genes: CPS_0098 or CPS_1432 or CPS_3423 or CPS_4060 or MetaCyc_GI48_4060_MONOMER

3. 3-Oxopropanoate:NADP+ oxidoreductase (decarboxylating, CoA-acetylating), EC 1.2.1.-, 1.2.1.18
   CO(2) + acetyl-CoA(4-) + NADPH <=> CoA + 3-oxopropanoate + NADP(+)  (intracellular)
   Genes: CPS_0098 or CPS_1432 or CPS_3423 or CPS_4060

4. L-Alanine:3-oxopropanoate aminotransferase, EC 2.6.1.18
   3-oxopropanoate + L-alanine zwitterion <=> beta-alanine zwitterion + pyruvate  (intracellular)
   Genes: CPS_0099 or CPS_4059 or CPS_4664 or MetaCyc_GI48_99_MONOMER or MetaCyc_GI48_4059_MONOMER

5. beta-alanine:2-oxoglutarate aminotransferase, EC 2.6.1.19, 2.6.1.55
   3-oxopropanoate + L-glutamate <=> beta-alanine zwitterion + 2-oxoglutarate  (intracellular)
   Genes: CPS_4664 or CPS_0099 or CPS_4059 or MetaCyc_GI48_4665_MONOMER

6. (R)-Pantoate:beta-alanine ligase (AMP-forming), EC 6.3.2.1
   H(+) + diphosphate(3-) + AMP + (R)-pantothenate <=> beta-alanine zwitterion + ATP + (R)-pantoate  (intracellular)
   Genes: CPS_4313 or MetaCyc_GI48_4314_MONOMER

7. L-aspartate 1-carboxy-lyase (beta-alanine-forming), EC 4.1.1.11, 4.1.1.15
   H(+) + L-aspartate(1-) <=> CO(2) + beta-alanine zwitterion  (intracellular)
   Genes: CPS_1007

8. 3-aminopropanal:NAD+ oxidoreductase, EC 1.2.1.-, 1.2.1.19, 1.2.1.3, 1.2.1.5, 1.2.1.8
   H2O + 3-ammoniopropanal + NAD(+) <=> 2 H(+) + NADH(2-) + beta-alanine zwitterion  (intracellular)
   Genes: CPS_1885 or CPS_3862 or CPS_4669

9. N-Carbamoyl-beta-alanine amidohydrolase, EC 3.5.1.6
   2 H(+) + H2O + N-carbamoyl-beta-alaninate <=> CO(2) + beta-alanine zwitterion + NH4(+)  (intracellular)

10. 5,6-Dihydrouracil:NADP+ oxidoreductase, EC 1.3.1.1, 1.3.1.2
   H(+) + uracil + NADPH <=> NADP(+) + 5,6-dihydrouracil  (intracellular)

11. 5,6-Dihydrouracil amidohydrolase, EC 3.5.2.2
   H2O + 5,6-dihydrouracil <=> H(+) + N-carbamoyl-beta-alaninate  (intracellular)
   Genes: CPS_4055 or MetaCyc_GI48_4055_MONOMER

12. S-adenosylmethioninamine:spermidine 3-aminopropyltransferase, EC 2.5.1.16, 2.5.1.22
   H(+) + 5'-S-methyl-5'-thioadenosine + spermine(4+) <=> spermidine(3+) + S-adenosylmethioninaminium  (intracellular)
   Genes: CPS_4189 or CPS_4320 or MetaCyc_GI48_4321_MONOMER

13. Propanoyl-CoA:(acceptor) 2,3-oxidoreductase, EC 1.3.8.7, 1.3.99.3
   H(+) + propionyl-CoA(4-) + FAD <=> H(+) + FADH2 + acryloyl-CoA(4-)  (intracellular)
   Genes: CPS_0666

14. 3-Hydroxypropionyl-CoA hydro-lyase, EC 4.2.1.116, 4.2.1.17
   H2O + acryloyl-CoA(4-) <=> 3-hydroxypropanoyl-CoA(4-)  (intracellular)
   Genes: CPS_0393 or CPS_3156

Subsystem: beta-Alanine metabolism